One subsystem of Path2Models BMID000000141144, a genome-scale metabolic model of Pseudomonas fluorescens (strain Pf0-1): 36 reactions and 105 genes.
The model assigns no subsystems; reactions are grouped by the KEGG pathway of their KEGG reaction, so a group may be only a fragment of its pathway. Arrows are two-way because the pipeline did not curate directions.

1. isocitrate hydro-lyase (cis-aconitate-forming), EC 4.2.1.3
   H2O + cis-aconitate(3-) ⇌ isocitrate(3-)  (intracellular)
   Genes: Pfl01_1766 or Pfl01_3395 or Pfl01_3890

2. isocitrate glyoxylate-lyase (succinate-forming), EC 4.1.3.1
   isocitrate(3-) ⇌ succinate(2-) + glyoxylate  (intracellular)
   Genes: Pfl01_3602

3. acetyl-CoA:glyoxylate C-acetyltransferase (thioester-hydrolysing, carboxymethyl-forming), EC 2.3.3.9, 4.1.3.2
   H2O + acetyl-CoA(4-) + glyoxylate ⇌ H(+) + CoA + (S)-malate  (intracellular)
   Genes: Pfl01_5183 or MetaCyc_GJBD_5272_MONOMER

4. (S)-Malate:CoA ligase (ADP-forming), EC 6.2.1.9
   CoA + ATP + (S)-malate ⇌ (S)-malyl-CoA + ADP + phosphate  (intracellular)
   Genes: MetaCyc_GJBD_1640_MONOMER

5. (3S)-3-carboxy-3-hydroxypropanoyl-CoA glyoxylate-lyase (acetyl-CoA-forming), EC 4.1.3.24
   acetyl-CoA(4-) + glyoxylate ⇌ (S)-malyl-CoA  (intracellular)

6. (S)-malate:NAD+ oxidoreductase, EC 1.1.1.299, 1.1.1.37, 1.1.1.38
   H(+) + NADH(2-) + oxaloacetate ⇌ NAD(+) + (S)-malate  (intracellular)
   Genes: MetaCyc_GJBD_2613_MONOMER

7. D-Glycerate:NAD+ 2-oxidoreductase, EC 1.1.1.26, 1.1.1.29, 1.1.1.79, 1.1.1.81
   H(+) + NADH(2-) + 3-hydroxypyruvate ⇌ D-glycerate + NAD(+)  (intracellular)
   Genes: Pfl01_4711 or Pfl01_1595 or Pfl01_3899 or MetaCyc_GJBD_4779_MONOMER

8. ATP:(R)-glycerate 3-phosphotransferase, EC 2.7.1.31
   H(+) + 3-phospho-D-glycerate + ADP ⇌ D-glycerate + ATP  (intracellular)
   Genes: Pfl01_2908 or MetaCyc_GJBD_2954_MONOMER

9. D-Glycerate:NADP+ 2-oxidoreductase, EC 1.1.1.79, 1.1.1.81, 1.1.1.92
   H(+) + 3-hydroxypyruvate + NADPH ⇌ D-glycerate + NADP(+)  (intracellular)
   Genes: Pfl01_1595 or Pfl01_3899 or Pfl01_4711 or MetaCyc_GJBD_1618_MONOMER

10. (R)-Glycerate:NAD+ oxidoreductase, EC 1.1.1.-, 1.1.1.60
   H(+) + NADH(2-) + 2-hydroxy-3-oxopropanoate ⇌ D-glycerate + NAD(+)  (intracellular)
   Genes: Pfl01_1596

11. (R)-Glycerate:NADP+ oxidoreductase, EC 1.1.1.60
   H(+) + 2-hydroxy-3-oxopropanoate + NADPH ⇌ D-glycerate + NADP(+)  (intracellular)
   Genes: Pfl01_1596 or MetaCyc_GJBD_1619_MONOMER

12. glycolate:NADP+ oxidoreductase, EC 1.1.1.26, 1.1.1.79
   H(+) + NADPH + glyoxylate ⇌ glycolate + NADP(+)  (intracellular)
   Genes: Pfl01_3899 or Pfl01_0752 or Pfl01_2217 or Pfl01_2218 or Pfl01_2219 or Pfl01_4711

13. Glycolate:oxygen 2-oxidoreductase, EC 1.1.3.-, 1.1.3.15
   hydrogen peroxide + glyoxylate ⇌ glycolate + dioxygen  (intracellular)
   Genes: Pfl01_0752 or Pfl01_2217 or Pfl01_2218 or Pfl01_2219 or Pfl01_3899 or Pfl01_4711

14. 2-Phosphoglycolate phosphohydrolase, EC 3.1.3.18
   H2O + 2-phosphonatoglycolate(3-) ⇌ glycolate + phosphate  (intracellular)
   Genes: Pfl01_0092 or Pfl01_4082 or Pfl01_4164 or Pfl01_5119 or MetaCyc_GJBD_4136_MONOMER or MetaCyc_GJBD_5207_MONOMER

15. Glycolate:NAD+ oxidoreductase, EC 1.1.1.26, 1.1.1.29, 1.1.1.79
   H(+) + NADH(2-) + glyoxylate ⇌ glycolate + NAD(+)  (intracellular)
   Genes: Pfl01_4711 or Pfl01_0752 or Pfl01_2217 or Pfl01_2218 or Pfl01_2219 or Pfl01_3899

16. glycolate:acceptor 2-oxidoreductase, EC 1.1.99.14
   AH2 + glyoxylate ⇌ glycolate + an oxidized electron acceptor  (intracellular)
   Genes: Pfl01_0752 or Pfl01_2217 or Pfl01_2218 or Pfl01_2219 or Pfl01_3899 or Pfl01_4711 or MetaCyc_GJBD_2256_MONOMER or MetaCyc_GJBD_2258_MONOMER

17. Formate:NAD+ oxidoreductase, EC 1.2.1.2
   formate + NAD(+) ⇌ NADH(2-) + CO(2)  (intracellular)
   Genes: Pfl01_2697 or Pfl01_2698 or Pfl01_2699 or Pfl01_2700 or MetaCyc_GJBD_285_MONOMER or MetaCyc_GJBD_286_MONOMER or MetaCyc_GJBD_2187_MONOMER or MetaCyc_GJBD_3435_MONOMER or MetaCyc_GJBD_2744_MONOMER or MetaCyc_GJBD_2745_MONOMER or MetaCyc_GJBD_2746_MONOMER

18. glyoxylate carboxy-lyase (dimerizing; tartronate-semialdehyde-forming), EC 4.1.1.47
   H(+) + 2 glyoxylate ⇌ CO(2) + 2-hydroxy-3-oxopropanoate  (intracellular)
   Genes: Pfl01_1598 or MetaCyc_GJBD_1621_MONOMER

19. hydroxypyruvate aldose-ketose-isomerase, EC 5.3.1.22
   3-hydroxypyruvate ⇌ 2-hydroxy-3-oxopropanoate  (intracellular)
   Genes: Pfl01_1597 or MetaCyc_GJBD_1620_MONOMER

20. glycine synthase, EC 1.4.4.2, 1.8.1.4, 2.1.2.10
   glycine + (6S)-5,6,7,8-tetrahydrofolate + NAD(+) ⇌ NADH(2-) + CO(2) + NH4(+) + (6R)-5,10-methylenetetrahydrofolate  (intracellular)
   Genes: Pfl01_4391 or Pfl01_5427 or Pfl01_4394 or Pfl01_5428 or MetaCyc_GJBD_5515_MONOMER

21. Formate:ferricytochrome-b1 oxidoreductase, EC 1.2.2.1
   H(+) + CO(2) + ferrocytochrome b1 ⇌ formate + ferricytochrome b1  (intracellular)
   Genes: MetaCyc_GJBD_286_MONOMER or MetaCyc_GJBD_2187_MONOMER

22. 10-Formyltetrahydrofolate amidohydrolase, EC 3.5.1.10
   H2O + 10-formyltetrahydrofolate(2-) ⇌ H(+) + formate + (6S)-5,6,7,8-tetrahydrofolate  (intracellular)
   Genes: Pfl01_4436 or Pfl01_5203 or MetaCyc_GJBD_4502_MONOMER or MetaCyc_GJBD_5292_MONOMER

23. N-Formyl-L-glutamate amidohydrolase, EC 3.5.1.68
   formate + L-glutamate ⇌ N-formyl-L-glutamate(2-) + H2O  (intracellular)
   Genes: MetaCyc_GJBD_376_MONOMER or MetaCyc_GJBD_2095_MONOMER

24. Formamide amidohydrolase, EC 3.5.1.49
   formamide + H2O ⇌ NH4(+) + formate  (intracellular)
   Genes: MetaCyc_GJBD_2119_MONOMER or MetaCyc_GJBD_5786_MONOMER

25. L-Glutamate:ammonia ligase (ADP-forming), EC 6.3.1.2
   H(+) + L-glutamine zwitterion + ADP + phosphate ⇌ NH4(+) + ATP + L-glutamate  (intracellular)
   Genes: Pfl01_0344 or Pfl01_2057 or Pfl01_2122 or Pfl01_2143 or Pfl01_2828 or Pfl01_4259 or Pfl01_5407 or Pfl01_5408 or Pfl01_1917 or Pfl01_3373 or MetaCyc_GJBD_2096_MONOMER or MetaCyc_GJBD_352_MONOMER or MetaCyc_GJBD_2161_MONOMER or MetaCyc_GJBD_2182_MONOMER or MetaCyc_GJBD_2874_MONOMER or MetaCyc_GJBD_4319_MONOMER or MetaCyc_GJBD_5496_MONOMER or MetaCyc_GJBD_5497_MONOMER

26. L-glutamate:ferredoxin oxidoreductase (transaminating), EC 1.4.7.1
   2 H(+) + 2 reduced ferredoxin + 2-oxoglutarate + L-glutamine zwitterion ⇌ 2 oxidized ferredoxin + 2 L-glutamate  (intracellular)
   Genes: MetaCyc_GJBD_4625_MONOMER

27. 5,10-Methylenetetrahydrofolate:glycine hydroxymethyltransferase, EC 2.1.2.1
   (6R)-5,10-methylenetetrahydrofolate + H2O + glycine ⇌ L-serine + (6S)-5,6,7,8-tetrahydrofolate  (intracellular)
   Genes: Pfl01_2312 or Pfl01_4877 or Pfl01_5208 or Pfl01_4394 or Pfl01_5428 or MetaCyc_GJBD_1111_MONOMER or MetaCyc_GJBD_1278_MONOMER or MetaCyc_GJBD_3966_MONOMER or MetaCyc_GJBD_2356_MONOMER or MetaCyc_GJBD_4956_MONOMER or MetaCyc_GJBD_5297_MONOMER

28. L-Serine:glyoxylate aminotransferase, EC 2.6.1.45
   L-serine + glyoxylate ⇌ glycine + 3-hydroxypyruvate  (intracellular)
   Genes: Pfl01_2312 or Pfl01_4877 or Pfl01_5208

29. hydrogen-peroxide:hydrogen-peroxide oxidoreductase, EC 1.11.1.21, 1.11.1.6
   2 H2O + dioxygen ⇌ 2 hydrogen peroxide  (intracellular)
   Genes: Pfl01_0064 or Pfl01_2262 or Pfl01_2365 or Pfl01_3665 or Pfl01_4886 or Pfl01_5053 or MetaCyc_GJBD_64_MONOMER

30. 4-hydroxy-2-oxoglutarate glyoxylate-lyase (pyruvate-forming), EC 4.1.1.3, 4.1.2.14, 4.1.3.16
   pyruvate + glyoxylate ⇌ 4-hydroxy-2-oxoglutarate(2-)  (intracellular)
   Genes: Pfl01_4361

31. citrate hydro-lyase (cis-aconitate-forming), EC 4.2.1.3, 4.2.1.4
   H2O + cis-aconitate(3-) ⇌ citrate  (intracellular)
   Genes: Pfl01_1766 or Pfl01_3395 or Pfl01_3890 or MetaCyc_GJBD_1794_MONOMER or MetaCyc_GJBD_3443_MONOMER or MetaCyc_GJBD_3939_MONOMER

32. acetyl-CoA:oxaloacetate C-acetyltransferase (thioester-hydrolysing), EC 2.3.3.1, 2.3.3.3, 4.1.3.7
   H2O + acetyl-CoA(4-) + oxaloacetate ⇌ H(+) + CoA + citrate  (intracellular)
   Genes: Pfl01_1609 or MetaCyc_GJBD_1632_MONOMER or MetaCyc_GJBD_1793_MONOMER

33. Acetyl-CoA:acetyl-CoA C-acetyltransferase, EC 2.3.1.16, 2.3.1.9
   CoA + acetoacetyl-CoA(4-) ⇌ 2 acetyl-CoA(4-)  (intracellular)
   Genes: Pfl01_0656 or Pfl01_1739 or Pfl01_2074 or Pfl01_2868

34. Methylmalonyl-CoA epimerase, EC 5.1.99.1
   (R)-methylmalonyl-CoA(5-) ⇌ (S)-methylmalonyl-CoA(5-)  (intracellular)
   Genes: Pfl01_2226

35. (2S)-ethylmalonyl-CoA epimerase, EC 5.1.99.1
   (2S)-ethylmalonyl-CoA ⇌ (S)-ethylmalonyl-CoA  (intracellular)
   Genes: Pfl01_2226

36. (3R)-3-Hydroxybutanoyl-CoA hydro-lyase, EC 1.1.1.36, 4.2.1.55
   H2O + crotonoyl-CoA(4-) ⇌ (R)-3-hydroxybutanoyl-CoA(4-)  (intracellular)
   Genes: MetaCyc_GJBD_2912_MONOMER

Genes: Pfl01_1766, Pfl01_3395, Pfl01_3890, MetaCyc_GJBD_1794_MONOMER, MetaCyc_GJBD_3443_MONOMER, MetaCyc_GJBD_3939_MONOMER, Pfl01_1609, MetaCyc_GJBD_1632_MONOMER, MetaCyc_GJBD_1793_MONOMER, Pfl01_0656, Pfl01_1739, Pfl01_2074, Pfl01_2868, Pfl01_0344, Pfl01_2057, Pfl01_2122, Pfl01_2143, Pfl01_2828, Pfl01_4259, Pfl01_5407, Pfl01_5408, Pfl01_1917, Pfl01_3373, MetaCyc_GJBD_2096_MONOMER, MetaCyc_GJBD_352_MONOMER, MetaCyc_GJBD_2161_MONOMER, MetaCyc_GJBD_2182_MONOMER, MetaCyc_GJBD_2874_MONOMER, MetaCyc_GJBD_4319_MONOMER, MetaCyc_GJBD_5496_MONOMER, MetaCyc_GJBD_5497_MONOMER, Pfl01_2908, MetaCyc_GJBD_2954_MONOMER, Pfl01_4711, Pfl01_1595, Pfl01_3899, MetaCyc_GJBD_4779_MONOMER, Pfl01_2312, Pfl01_4877, Pfl01_5208, Pfl01_4394, Pfl01_5428, MetaCyc_GJBD_1111_MONOMER, MetaCyc_GJBD_1278_MONOMER, MetaCyc_GJBD_3966_MONOMER, MetaCyc_GJBD_2356_MONOMER, MetaCyc_GJBD_4956_MONOMER, MetaCyc_GJBD_5297_MONOMER, MetaCyc_GJBD_1618_MONOMER, Pfl01_2226, Pfl01_5183, MetaCyc_GJBD_5272_MONOMER, Pfl01_1597, MetaCyc_GJBD_1620_MONOMER, Pfl01_4361, Pfl01_3602, Pfl01_4436, Pfl01_5203, MetaCyc_GJBD_4502_MONOMER, MetaCyc_GJBD_5292_MONOMER, Pfl01_0752, Pfl01_2217, Pfl01_2218, Pfl01_2219, Pfl01_2697, Pfl01_2698, Pfl01_2699, Pfl01_2700, MetaCyc_GJBD_285_MONOMER, MetaCyc_GJBD_286_MONOMER, MetaCyc_GJBD_2187_MONOMER, MetaCyc_GJBD_3435_MONOMER, MetaCyc_GJBD_2744_MONOMER, MetaCyc_GJBD_2745_MONOMER, MetaCyc_GJBD_2746_MONOMER, Pfl01_1596, MetaCyc_GJBD_1619_MONOMER, Pfl01_1598, MetaCyc_GJBD_1621_MONOMER, Pfl01_0092, Pfl01_4082, Pfl01_4164, Pfl01_5119, MetaCyc_GJBD_4136_MONOMER, MetaCyc_GJBD_5207_MONOMER, Pfl01_4391, Pfl01_5427, MetaCyc_GJBD_5515_MONOMER, Pfl01_0064, Pfl01_2262, Pfl01_2365, Pfl01_3665, Pfl01_4886, Pfl01_5053, MetaCyc_GJBD_64_MONOMER, MetaCyc_GJBD_2256_MONOMER, MetaCyc_GJBD_2258_MONOMER, MetaCyc_GJBD_1640_MONOMER, MetaCyc_GJBD_376_MONOMER, MetaCyc_GJBD_2095_MONOMER, MetaCyc_GJBD_2119_MONOMER, MetaCyc_GJBD_5786_MONOMER, MetaCyc_GJBD_4625_MONOMER, MetaCyc_GJBD_2912_MONOMER, MetaCyc_GJBD_2613_MONOMER

Subsystem: Glyoxylate and dicarboxylate metabolism